Glycolysis / Gluconeogenesis - Bacillus sp. FCW2
KEGG pathway bafc00010
Organism: Bacillus sp. FCW2 (Prokaryotes > Bacteria > Bacilli > Bacillus)
The steps and any description are KEGG's general ones. This genome's genes are matched to them by orthology.
Only part of this genome's gene assignments is listed here.
Class: Metabolism > Carbohydrate metabolism

Glycolysis is the process of converting glucose into pyruvate and generating small amounts of ATP (energy) and NADH (reducing power). It is a central pathway that produces important precursor metabolites: six-carbon compounds of glucose-6P and fructose-6P and three-carbon compounds of glycerone-P, glyceraldehyde-3P, glycerate-3P, phosphoenolpyruvate, and pyruvate. Acetyl-CoA, another important precursor metabolite, is produced by oxidative decarboxylation of pyruvate. When the enzyme genes of this pathway are examined in completely sequenced genomes, the reaction steps of three-carbon compounds from glycerone-P to pyruvate form a conserved core module, which is found in almost all organisms and which sometimes contains operon structures in bacterial genomes. Gluconeogenesis is a synthesis pathway of glucose from noncarbohydrate precursors. It is essentially a reversal of glycolysis with minor variations of alternative paths.

Glycolysis (Embden-Meyerhof pathway), glucose => pyruvate (module M00001, complete in this genome)
Step 1: alpha-D-Glucose => alpha-D-Glucose 6-phosphate. ATP + alpha-D-Glucose <=> ADP + alpha-D-Glucose 6-phosphate (R01786, EC 2.7.1.2). Catalysed by glucokinase: glcK (K3G25_05875).
Step 2: alpha-D-Glucose 6-phosphate <=> D-Fructose 6-phosphate. Reaction R13199.
Step 3: D-Fructose 6-phosphate => D-Fructose 1,6-bisphosphate. ATP + D-Fructose 6-phosphate <=> ADP + D-Fructose 1,6-bisphosphate (R00756, EC 2.7.1.11). Catalysed by 6-phosphofructokinase 1: pfkA (K3G25_04245).
Step 4: D-Fructose 1,6-bisphosphate <=> Glycerone phosphate + D-Glyceraldehyde 3-phosphate. Reaction R01068.
Step 5: Glycerone phosphate <=> D-Glyceraldehyde 3-phosphate. D-Glyceraldehyde 3-phosphate <=> Glycerone phosphate (R01015, EC 5.3.1.1). Catalysed by triosephosphate isomerase (TIM): tpiA (K3G25_16905).
Step 6: D-Glyceraldehyde 3-phosphate <=> 3-Phospho-D-glyceroyl phosphate. D-Glyceraldehyde 3-phosphate + Orthophosphate + NAD+ <=> 3-Phospho-D-glyceroyl phosphate + NADH + H+ (R01061, EC 1.2.1.12). Catalysed by glyceraldehyde 3-phosphate dehydrogenase (phosphorylating): gap (K3G25_16895).
Step 7: 3-Phospho-D-glyceroyl phosphate <=> 3-Phospho-D-glycerate. ATP + 3-Phospho-D-glycerate <=> ADP + 3-Phospho-D-glyceroyl phosphate (R01512, EC 2.7.2.3). Catalysed by phosphoglycerate kinase: K3G25_16900.
Step 8: 3-Phospho-D-glycerate <=> 2-Phospho-D-glycerate. 2-Phospho-D-glycerate <=> 3-Phospho-D-glycerate (R01518, EC 5.4.2.12). Catalysed by 2,3-bisphosphoglycerate-independent phosphoglycerate mutase: gpmI (K3G25_16910).
Step 9: 2-Phospho-D-glycerate <=> Phosphoenolpyruvate. 2-Phospho-D-glycerate <=> Phosphoenolpyruvate + H2O (R00658, EC 4.2.1.11). Catalysed by enolase 1/2/3: eno (K3G25_16915).
Step 10: Phosphoenolpyruvate => Pyruvate. ATP + Pyruvate <=> ADP + Phosphoenolpyruvate (R00200, EC 2.7.1.40). Catalysed by pyruvate kinase: pyk (K3G25_04250).

Gluconeogenesis, oxaloacetate => fructose-6P (module M00003, complete in this genome)
Step 1: Oxaloacetate => Phosphoenolpyruvate. ATP + Oxaloacetate <=> ADP + Phosphoenolpyruvate + CO2 (R00341, EC 4.1.1.49). Catalysed by phosphoenolpyruvate carboxykinase (ATP): pckA (K3G25_03615).
Step 2: Phosphoenolpyruvate <=> 2-Phospho-D-glycerate. Reaction R00658 (eno), as in step 9 of module M00001.
Step 3: 2-Phospho-D-glycerate <=> 3-Phospho-D-glycerate. Reaction R01518 (gpmI), as in step 8 of module M00001.
Step 4: 3-Phospho-D-glycerate <=> 3-Phospho-D-glyceroyl phosphate. Reaction R01512 (K3G25_16900), as in step 7 of module M00001.
Step 5: 3-Phospho-D-glyceroyl phosphate <=> D-Glyceraldehyde 3-phosphate. Reaction R01061 (gap), as in step 6 of module M00001.
Step 6: D-Glyceraldehyde 3-phosphate <=> Glycerone phosphate. Reaction R01015 (tpiA), as in step 5 of module M00001.
Step 7: Glycerone phosphate + D-Glyceraldehyde 3-phosphate <=> D-Fructose 1,6-bisphosphate. Reaction R01068.
Step 8: D-Fructose 1,6-bisphosphate => D-Fructose 6-phosphate. D-Fructose 1,6-bisphosphate + H2O <=> D-Fructose 6-phosphate + Orthophosphate (R00762, EC 3.1.3.11). Catalysed by fructose-1,6-bisphosphatase II: glpX (K3G25_12775).

Further reactions
- Pyruvate + Thiamin diphosphate => 2-(alpha-Hydroxyethyl)thiamine diphosphate. Pyruvate + Thiamin diphosphate <=> 2-(alpha-Hydroxyethyl)thiamine diphosphate + CO2 (R00014, EC 1.2.4.1). Catalysed by pyruvate dehydrogenase E1 component subunit alpha: pdhA (K3G25_03015); pyruvate dehydrogenase E1 component subunit beta: pdhB (K3G25_03020).
- 2-(alpha-Hydroxyethyl)thiamine diphosphate + Enzyme N6-(lipoyl)lysine <=> [Dihydrolipoyllysine-residue acetyltransferase] S-acetyldihydrolipoyllysine + Thiamin diphosphate (R03270, EC 1.2.4.1). Catalysed by pyruvate dehydrogenase E1 component subunit alpha: pdhA; pyruvate dehydrogenase E1 component subunit beta: pdhB.
- Enzyme N6-(dihydrolipoyl)lysine <=> Enzyme N6-(lipoyl)lysine. Enzyme N6-(dihydrolipoyl)lysine + NAD+ <=> Enzyme N6-(lipoyl)lysine + NADH + H+ (R07618, EC 1.8.1.4). Catalysed by dihydrolipoyl dehydrogenase: lpdA (K3G25_03030), lpdA (K3G25_06295), lpdA (K3G25_18620).
- beta-D-Glucose => beta-D-Glucose 6-phosphate. ATP + beta-D-Glucose <=> ADP + beta-D-Glucose 6-phosphate (R01600, EC 2.7.1.2). Catalysed by glucokinase: glcK.
- Acetate => Acetyl-CoA. ATP + Acetate + CoA <=> AMP + Diphosphate + Acetyl-CoA (R00235, EC 6.2.1.1). Catalysed by acetyl-CoA synthetase: acsA (K3G25_03980).
- Ethanol <=> Acetaldehyde. Ethanol + NAD+ <=> Acetaldehyde + NADH + H+ (R00754, EC 1.1.1.1). Catalysed by alcohol dehydrogenase, propanol-preferring: adhP (K3G25_08960).
- D-Glucose => alpha-D-Glucose 6-phosphate. Protein N(pi)-phospho-L-histidine + D-Glucose <=> Protein histidine + alpha-D-Glucose 6-phosphate (R02738, EC 2.7.1.199). Catalysed by sugar PTS system EIIA component: K3G25_07285; glucose PTS system EIICBA or EIICB component: ptsG (K3G25_02640).
- Salicin => Salicin 6-phosphate. Protein N(pi)-phospho-L-histidine + Salicin <=> Protein histidine + Salicin 6-phosphate (R04394, EC 2.7.1.-). Catalysed by sugar PTS system EIIA component: K3G25_07285.
- Salicin 6-phosphate => beta-D-Glucose 6-phosphate. Salicin 6-phosphate + H2O <=> Salicyl alcohol + beta-D-Glucose 6-phosphate (R05134, EC 3.2.1.86). Catalysed by 6-phospho-beta-glucosidase: licH (K3G25_11600); 6-phospho-beta-glucosidase: bglA (K3G25_08645), K3G25_11530.
- Arbutin => Arbutin 6-phosphate. Protein N(pi)-phospho-L-histidine + Arbutin <=> Protein histidine + Arbutin 6-phosphate (R05132, EC 2.7.1.-). Catalysed by sugar PTS system EIIA component: K3G25_07285.
- Arbutin 6-phosphate => beta-D-Glucose 6-phosphate. Arbutin 6-phosphate + H2O <=> Hydroquinone + beta-D-Glucose 6-phosphate (R05133, EC 3.2.1.86). Catalysed by 6-phospho-beta-glucosidase: licH; 6-phospho-beta-glucosidase: bglA, K3G25_11530.

Modules complete in this genome
- Glycolysis, core module involving three-carbon compounds (M00002)
- Gluconeogenesis, oxaloacetate => fructose-6P (M00003)
- Glycolysis (Embden-Meyerhof pathway), glucose => pyruvate (M00001)
